Chloroalkane and chloroalkene degradation in Bacillus amyloliquefaciens IT-45
Subsystem of Path2Models BMID000000142558, a genome-scale metabolic model of Bacillus amyloliquefaciens IT-45. It holds 3 reactions and 4 genes.
The model assigns no subsystems; reactions are grouped by the KEGG pathway of their KEGG reaction, so a group may be only a fragment of its pathway. Arrows are two-way because the pipeline did not curate directions.

1. trans-3-Chloro-2-propene-1-ol:NAD+ oxidoreductase (MNXR15972_i), EC 1.1.1.1
   H(+) + NADH(2-) + trans-3-Chloroallyl aldehyde <-> 3-chloroprop-2-en-1-ol + NAD(+)  (intracellular)
   Genes: KSO_010635 or KSO_016805 or KSO_017895

2. cis-3-chloro-2-propene-1-ol:NAD+ oxidoreductase (MNXR15973_i), EC 1.1.1.1
   H(+) + NADH(2-) + cis-3-Chloroallyl aldehyde <-> cis-3-chloroprop-2-en-1-ol + NAD(+)  (intracellular)
   Genes: KSO_010635 or KSO_016805 or KSO_017895

3. Chloroacetic acid halidohydrolase (MNXR9912_i), EC 3.8.1.10, 3.8.1.2, 3.8.1.3, 3.8.1.9
   H(+) + glycolate + Cl(-) <-> chloroacetate + H2O  (intracellular)
   Genes: KSO_018430

Genes: KSO_010635, KSO_016805, KSO_017895, KSO_018430